# Cardiolipin Biosynthesis CL(14:0/18:0/18:2(9Z,12Z)/20:4(5Z,8Z,11Z,14Z)) (SMP0083030, PW084048)

Organism: Caenorhabditis elegans
Category: Metabolic

## Summary
Cardiolipin (CL) is an important component of the inner mitochondrial membrane where it constitutes about 20% of the total lipid composition. It is essential for the optimal function of numerous enzymes that are involved in mitochondrial energy metabolism (Wikipedia). Cardiolipin biosynthesis occurs mainly in the mitochondria, but there also exists an alternative synthesis route for CDP-diacylglycerol that takes place in the endoplasmic reticulum. This second route may supplement this pathway. All membrane-localized enzymes are coloured dark green in the image. First, dihydroxyacetone phosphate (or glycerone phosphate) from glycolysis is used by the cytosolic enzyme glycerol-3-phosphate dehydrogenase [NAD(+)] to synthesize sn-glycerol 3-phosphate. Second, the mitochondrial outer membrane enzyme glycerol-3-phosphate acyltransferase esterifies an acyl-group to the sn-1 position of sn-glycerol 3-phosphate to form 1-acyl-sn-glycerol 3-phosphate (lysophosphatidic acid or LPA). Third, the enzyme 1-acyl-sn-glycerol-3-phosphate acyltransferase converts LPA into phosphatidic acid (PA or 1,2-diacyl-sn-glycerol 3-phosphate) by esterifying an acyl-group to the sn-2 position of the glycerol backbone. PA is then transferred to the inner mitochondrial membrane to continue cardiolipin synthesis. Fourth, magnesium-dependent phosphatidate cytidylyltransferase catalyzes the conversion of PA into CDP-diacylglycerol. Fifth, CDP-diacylglycerol--glycerol-3-phosphate 3-phosphatidyltransferase synthesizes phosphatidylglycerophosphate (PGP). Sixth, phosphatidylglycerophosphatase and protein-tyrosine phosphatase dephosphorylates PGP to form phosphatidylglycerol (PG). Last, cardiolipin synthase catalyzes the synthesis of cardiolipin by transferring a phosphatidyl group from a second CDP-diacylglycerol to PG.

## Proteins
Probable glycerol-3-phosphate dehydrogenase 2 (gpdh-2, P34517); Probable cardiolipin synthase (CMP-forming) (crls-1, O01916); Uncharacterized protein (F13D11.3, Q19388); CDP-diacylglycerol--glycerol-3-phosphate 3-phosphatidyltransferase (pgs-1, Q9BL79); Phosphatidate cytidylyltransferase (cdgs-1, P53439); Putative 1-acyl-sn-glycerol-3-phosphate acyltransferase acl-1 (acl-1, Q93841); Probable glycerol-3-phosphate acyltransferase, mitochondrial (acl-6, Q22949)

## Metabolites
CDP-DG(14:0/18:0); CDP-DG(18:2(9Z,12Z)/20:4(5Z,8Z,11Z,14Z)); CL(14:0/18:0/18:2(9Z,12Z)/20:4(5Z,8Z,11Z,14Z)); Coenzyme A; Cytidine monophosphate; Cytidine triphosphate; Dihydroxyacetone phosphate; Glycerol 3-phosphate; Hydrogen Ion; LPA(14:0/0:0); NAD; NADH; PA(14:0/18:0); PG(14:0/18:0); PGP(14:0/18:0); Phosphate; Pyrophosphate; Stearoyl-CoA; Tetradecanoyl-CoA; Water

## Steps
1. NADH + Dihydroxyacetone phosphate + Hydrogen Ion => NAD + Glycerol 3-phosphate; catalyst: Glycerol-3-phosphate dehydrogenase [NAD(+)], cytoplasmic (gpdh-2)
2. Tetradecanoyl-CoA + Glycerol 3-phosphate => Coenzyme A + LPA(14:0/0:0); catalyst: Probable glycerol-3-phosphate acyltransferase, mitochondrial (acl-6)
3. Stearoyl-CoA + LPA(14:0/0:0) => Coenzyme A + PA(14:0/18:0); catalyst: Putative 1-acyl-sn-glycerol-3-phosphate acyltransferase acl-1 (acl-1)
4. Transport: PA(14:0/18:0) [Mitochondrial Outer Membrane] => PA(14:0/18:0) [Mitochondrial Inner Membrane]
5. Cytidine triphosphate + PA(14:0/18:0) => CDP-DG(14:0/18:0) + Pyrophosphate; catalyst: Phosphatidate cytidylyltransferase (cdgs-1); EC 2.7.7.41
6. CDP-DG(14:0/18:0) + Glycerol 3-phosphate => Cytidine monophosphate + PGP(14:0/18:0); catalyst: CDP-diacylglycerol--glycerol-3-phosphate 3-phosphatidyltransferase (pgs-1); EC 2.7.8.5
7. Water + PGP(14:0/18:0) => PG(14:0/18:0) + Phosphate; catalyst: Uncharacterized protein (F13D11.3)
8. CDP-DG(18:2(9Z,12Z)/20:4(5Z,8Z,11Z,14Z)) + PG(14:0/18:0) => Cytidine monophosphate + CL(14:0/18:0/18:2(9Z,12Z)/20:4(5Z,8Z,11Z,14Z)); catalyst: Probable cardiolipin synthase (CMP-forming) (crls-1)

## Linked pathways
Glycolysis via Dihydroxyacetone phosphate